Styrene degradation in Sinorhizobium meliloti 2011
Subsystem of Path2Models BMID000000142806, a genome-scale metabolic model of Sinorhizobium meliloti 2011. It holds 7 reactions and 7 genes.
The model assigns no subsystems; reactions are grouped by the KEGG pathway of their KEGG reaction, so a group may be only a fragment of its pathway. Arrows are two-way because the pipeline did not curate directions.

reaction | equation | compartment | EC | gene rule | PMID
MNXR2959_i: Homogentisate:oxygen 1,2-oxidoreductase (decyclizing) | H(+) + 4-maleylacetoacetate <-> homogentisate + dioxygen | intracellular | 1.13.11.5 | SM2011_c03208 | -
MNXR2339_i: 4-fumarylacetoacetate fumarylhydrolase | H2O + 4-fumarylacetoacetate(2-) <-> H(+) + acetoacetate + fumarate(2-) | intracellular | 3.7.1.2 | SM2011_c03207 | -
MNXR17614_i: 2-phenylacetamide hydro-lyase (nitrile-forming) | H2O + phenylacetonitrile <-> 2-phenylacetamide | intracellular | 4.2.1.84 | SM2011_c01423 or SM2011_c01424 | -
MNXR706_i: 2-phenylacetamide amidohydrolase | H(+) + H2O + 2-phenylacetamide <-> H(+) + NH4(+) + phenylacetate | intracellular | 3.5.1.4 | SM2011_a2363 | -
MNXR55043_i: R05551 | H2O + acrylamide <-> acrylate + NH4(+) | intracellular | 3.5.1.4, 3.5.1.49 | SM2011_a2363 | -
MNXR16161_i: R05509 | acetate + acryloyl-CoA(4-) <-> acrylate + acetyl-CoA(4-) | intracellular | 2.8.3.12 | SM2011_b20587 or SM2011_b20588 | -
MNXR11690_i: acrylamide hydro-lyase | H2O + acrylonitrile <-> acrylamide | intracellular | 4.2.1.66, 4.2.1.84 | SM2011_c01423 or SM2011_c01424 | -